Pathway: Butanoate metabolism - Clostridium sp. OS1-26
KEGG pathway cloo00650
Organism: Clostridium sp. OS1-26 (Prokaryotes > Bacteria > Clostridia > Clostridium)
The steps and any description are KEGG's general ones. This genome's genes are matched to them by orthology.
Only part of this genome's gene assignments is listed here.
Class: Metabolism > Carbohydrate metabolism

[Reactions]
- Acetyl-CoA <=> Acetoacetyl-CoA. 2 Acetyl-CoA <=> CoA + Acetoacetyl-CoA (R00238, EC 2.3.1.9). Catalysed by acetyl-CoA C-acetyltransferase: RCG18_11265, RCG18_12615.
- Acetoacetyl-CoA <=> Acetoacetate. Acetoacetyl-CoA + Acetate <=> Acetoacetate + Acetyl-CoA (R01359, EC 2.8.3.8). Catalysed by acetate CoA/acetoacetate CoA-transferase alpha subunit: atoD (RCG18_12605).
- Acetone <=> Propan-2-ol. Acetone + NADPH + H+ <=> Propan-2-ol + NADP+ (R01550, EC 1.1.1.80). Catalysed by isopropanol dehydrogenase (NADP+): RCG18_00030.
- Pyruvate => Acetyl-CoA. Acetyl-CoA + Formate <=> CoA + Pyruvate (R00212, EC 2.3.1.54). Catalysed by formate C-acetyltransferase: pflB (RCG18_03080), pflB (RCG18_11470).
- Pyruvate => (S)-2-Acetolactate. (S)-2-Acetolactate + CO2 <=> 2 Pyruvate (R00226, EC 2.2.1.6). Catalysed by acetolactate synthase I/II/III large subunit: ilvB (RCG18_23400); acetolactate synthase I/III small subunit: ilvN (RCG18_17125).
- Pyruvate => Acetyl-CoA. 2 Reduced ferredoxin + Acetyl-CoA + CO2 + 2 H+ <=> 2 Oxidized ferredoxin + Pyruvate + CoA (R01196, EC 1.2.7.1, 1.2.7.11). Catalysed by 2-oxoglutarate/2-oxoacid ferredoxin oxidoreductase subunit beta: RCG18_05715; pyruvate-ferredoxin/flavodoxin oxidoreductase: nifJ (RCG18_01850).
- Butanal => Butanoyl-CoA. Butanal + CoA + NAD+ <=> Butanoyl-CoA + NADH + H+ (R01172, EC 1.2.1.10). Catalysed by acetaldehyde dehydrogenase / alcohol dehydrogenase: adhE (RCG18_09650), adhE (RCG18_12160).
- Butanoyl-CoA <=> Butanoylphosphate. Butanoyl-CoA + Orthophosphate <=> CoA + Butanoylphosphate (R01174, EC 2.3.1.19). Catalysed by phosphate butyryltransferase: ptb (RCG18_05745).
- Butanoyl-CoA => Crotonoyl-CoA. Butanoyl-CoA + FAD <=> FADH2 + Crotonoyl-CoA (R01175, EC 1.3.8.1). Catalysed by butyryl-CoA dehydrogenase: RCG18_11305.
- Butanoyl-CoA <=> Butanoic acid. Butanoyl-CoA + Acetate <=> Butanoic acid + Acetyl-CoA (R01179, EC 2.8.3.8). Catalysed by acetate CoA/acetoacetate CoA-transferase alpha subunit: atoD.
- Butanoic acid <=> Butanoylphosphate. ATP + Butanoic acid <=> ADP + Butanoylphosphate (R01688, EC 2.7.2.7). Catalysed by butyrate kinase: buk (RCG18_05740), buk (RCG18_05750), buk (RCG18_26360).
- (S)-3-Hydroxybutanoyl-CoA <=> Acetoacetyl-CoA. (S)-3-Hydroxybutanoyl-CoA + NADP+ <=> Acetoacetyl-CoA + NADPH + H+ (R01976, EC 1.1.1.157). Catalysed by 3-hydroxybutyryl-CoA dehydrogenase: RCG18_11260.
- Butanal <=> 1-Butanol. Butanal + NADH + H+ <=> 1-Butanol + NAD+ (R03544, EC 1.1.1.-). Catalysed by butanol dehydrogenase: RCG18_11760.
- Butanal <=> 1-Butanol. Butanal + NADPH + H+ <=> 1-Butanol + NADP+ (R03545, EC 1.1.1.-). Catalysed by butanol dehydrogenase: RCG18_11760.
